Cardiolipin Biosynthesis CL(15:0/i-21:0/i-21:0/i-21:0) (SMP0205621)

Organism: Homo sapiens
Category: Metabolite Pathway / Metabolic

Description
Cardiolipin (CL) is an important component of the inner mitochondrial membrane where it constitutes about 20% of the total lipid composition. It is essential for the optimal function of numerous enzymes that are involved in mitochondrial energy metabolism (Wikipedia). Cardiolipin biosynthesis occurs mainly in the mitochondria, but there also exists an alternative synthesis route for CDP-diacylglycerol that takes place in the endoplasmic reticulum. This second route may supplement this pathway. All membrane-localized enzymes are coloured dark green in the image. First, dihydroxyacetone phosphate (or glycerone phosphate) from glycolysis is used by the cytosolic enzyme glycerol-3-phosphate dehydrogenase [NAD(+)] to synthesize sn-glycerol 3-phosphate. Second, the mitochondrial outer membrane enzyme glycerol-3-phosphate acyltransferase esterifies an acyl-group to the sn-1 position of sn-glycerol 3-phosphate to form 1-acyl-sn-glycerol 3-phosphate (lysophosphatidic acid or LPA). Third, the enzyme 1-acyl-sn-glycerol-3-phosphate acyltransferase converts LPA into phosphatidic acid (PA or 1,2-diacyl-sn-glycerol 3-phosphate) by esterifying an acyl-group to the sn-2 position of the glycerol backbone. PA is then transferred to the inner mitochondrial membrane to continue cardiolipin synthesis. Fourth, magnesium-dependent phosphatidate cytidylyltransferase catalyzes the conversion of PA into CDP-diacylglycerol. Fifth, CDP-diacylglycerol--glycerol-3-phosphate 3-phosphatidyltransferase synthesizes phosphatidylglycerophosphate (PGP). Sixth, phosphatidylglycerophosphatase and protein-tyrosine phosphatase dephosphorylates PGP to form phosphatidylglycerol (PG). Last, cardiolipin synthase catalyzes the synthesis of cardiolipin by transferring a phosphatidyl group from a second CDP-diacylglycerol to PG. It requires a divalent metal cation cofactor.

Proteins
Glycerol-3-phosphate dehydrogenase [NAD(+)], cytoplasmic (GPD1, P21695); 1-Acyl-sn-glycerol-3-phosphate acyltransferase epsilon (AGPAT5, Q9NUQ2); Phosphatidate cytidylyltransferase 2 (CDS2, O95674); CDP-diacylglycerol--glycerol-3-phosphate 3-phosphatidyltransferase, mitochondrial (PGS1, Q32NB8); Phosphatidylglycerophosphatase and protein-tyrosine phosphatase 1 (PTPMT1, Q8WUK0); Cardiolipin synthase (CRLS1, Q9UJA2); Glycerol-3-phosphate acyltransferase

Genes in the diagram
GPAM

Metabolites
CDP-DG(i-21:0/i-21:0); Coenzyme A; Cytidine monophosphate; Cytidine triphosphate; Dihydroxyacetone phosphate; Glycerol 3-phosphate; Hydrogen Ion; Isoheneicosanoyl-CoA; LysoPA(15:0/0:0); NAD; NADH; Pentadecanoyl-CoA; PG(16:0/16:0); Phosphate; Pyrophosphate; Water

Reactions among these elements
1. Dihydroxyacetone phosphate + NADH => Glycerol 3-phosphate + NAD; enzyme: Glycerol-3-phosphate dehydrogenase [NAD(+)], cytoplasmic (GPD1)
2. Pentadecanoyl-CoA + Glycerol 3-phosphate => Coenzyme A + LysoPA(15:0/0:0); enzyme: Glycerol-3-phosphate acyltransferase (GPAM), glycerol-3-phosphate acyltransferase

References
PMID 16678169, PMID 21173190, PMID 22409430, PMID 18238778, PMID 16460752, PMID 24549054, PMID 7772607, PMID 14702039, PMID 17974005